Cyanoamino acid metabolism in Borrelia duttonii Ly
Subsystem of 412419.20 (emmamglass/Bacterial_Pathogens_GENRE_Database), a genome-scale metabolic model of Borrelia duttonii Ly. It holds 3 reactions.
The model file names no subsystems; reactions are grouped by the subsystem or pathway that their identifiers have in BiGG, VMH, KEGG or MetaCyc, so a group may be only a fragment of its pathway.

1. 3-CYANOALANINE-HYDRATASE-RXN (rxn30579_c), EC 4.2.1.65
   L-Asparagine <=> L-3-Cyanoalanine + H2O  (cytosol)

2. L-cysteine hydrogen-sulfide-lyase (adding HCN) (rxn02516_c), EC 4.4.1.9
   L-Cysteine + HCN <=> H2S + H+ + L-3-Cyanoalanine  (cytosol)

3. rxn00115 (rxn00115_c)
   CO2 + NH3 <=> HCN  (cytosol)